iMO1056 (opencobra/cobratoolbox): Cell Envelope Biosynthesis
Organism: Pseudomonas aeruginosa PAO1
25 reactions and 24 genes.

reaction | equation | compartment | EC | gene rule | PMID
D-alanine-D-alanine ligase (reversible) | ATP + 2 D-Alanine <=> Phosphate + H+ + D-Alanyl-D-alanine + ADP | cytosol | - | ddlA [PA4201] and ddlB [PA4410] | -
UDP-N-acetylmuramoyl-L-alanyl-D-glutamyl-meso-2,6-diaminopimeloyl-D-alanyl-D-alanine synthetase | ATP + UDP-N-acetylmuramoyl-L-alanyl-D-gamma-glutamyl-meso-2,6-diaminopimelate + D-Alanyl-D-alanine => Phosphate + H+ + UDP-N-acetylmuramoyl-L-alanyl-D-glutamyl-meso-2,6-diaminopimeloyl-D-alanyl-D-alanine + ADP | cytosol | 6.3.2.10 | murF [PA4416] | -
phospho-N-acetylmuramoyl-pentapeptide-transferase (meso-2,6-diaminopimelate) | UDP-N-acetylmuramoyl-L-alanyl-D-glutamyl-meso-2,6-diaminopimeloyl-D-alanyl-D-alanine + Undecaprenyl phosphate => UMP + Undecaprenyl-diphospho-N-acetylmuramoyl-L-alanyl-D-glutamyl-meso-2,6-diaminopimeloyl-D-alanyl-D-alanine | cytosol | 2.7.8.13 | mraY [PA4415] | -
UDP-N-acetylglucosamine-N-acetylmuramyl-(pentapeptide)pyrophosphoryl-undecaprenol N-acetylglucosamine transferase | UDP-N-acetyl-D-glucosamine + Undecaprenyl-diphospho-N-acetylmuramoyl-L-alanyl-D-glutamyl-meso-2,6-diaminopimeloyl-D-alanyl-D-alanine => UDP + H+ + Undecaprenyl-diphospho-N-acetylmuramoyl-(N-acetylglucosamine)-L-alanyl-D-glutamyl-meso-2,6-diaminopimeloyl-D-alanyl-D-alanine | cytosol | 2.4.1.227 | murG [PA4412] | -
diacylglycerol kinase | 1,2-Diacylglycerol + ATP => 1,2-Diacyl-sn-glycerol 3-phosphate + H+ + ADP | cytosol | - | dgkA [PA3603] | -
glucosamine-1-phosphate N-acetyltransferase | Acetyl-CoA + D-Glucosamine 1-phosphate => H+ + N-Acetyl-D-glucosamine 1-phosphate + CoA | cytosol | 2.3.1.157, 2.3.1.4 | glmU [PA5552] | -
UDP-N-acetylglucosamine diphosphorylase | UTP + N-Acetyl-D-glucosamine 1-phosphate + H+ => Diphosphate + UDP-N-acetyl-D-glucosamine | cytosol | 2.7.7.23 | glmU [PA5552] | -
UDP-N-acetylglucosamine 1-carboxyvinyltransferase | Phosphoenolpyruvate + UDP-N-acetyl-D-glucosamine => UDP-N-acetyl-3-O-(1-carboxyvinyl)-D-glucosamine + Phosphate | cytosol | 2.5.1.7 | murA [PA4450] | -
UDP-N-acetylenolpyruvoylglucosamine reductase | H+ + UDP-N-acetyl-3-O-(1-carboxyvinyl)-D-glucosamine + NADPH => UDP-N-acetylmuramate + NADP+ | cytosol | 1.3.1.98 | murB [PA2977] | -
UDP-N-acetylmuramoyl-L-alanine synthetase | UDP-N-acetylmuramate + L-Alanine + ATP => UDP-N-acetylmuramoyl-L-alanine + H+ + Phosphate + ADP | cytosol | 6.3.2.8 | murC [PA4411] | -
UDP-N-acetylmuramoyl-L-alanyl-D-glutamate synthetase | UDP-N-acetylmuramoyl-L-alanine + ATP + D-Glutamate => H+ + Phosphate + ADP + UDP-N-acetylmuramoyl-L-alanyl-D-glutamate | cytosol | 6.3.2.9 | murD [PA4414] | -
UDP-N-acetylmuramoyl-L-alanyl-D-glutamyl-meso-2,6-diaminopimelate synthetase | meso-2,6-Diaminoheptanedioate + UDP-N-acetylmuramoyl-L-alanyl-D-glutamate + ATP => Phosphate + ADP + UDP-N-acetylmuramoyl-L-alanyl-D-gamma-glutamyl-meso-2,6-diaminopimelate + H+ | cytosol | 6.3.2.13 | murE [PA4417] | -
UTP-glucose-1-phosphate uridylyltransferase (irreversible) | D-Glucose 1-phosphate + UTP + H+ => UDPglucose + Diphosphate | cytosol | 2.7.7.64, 2.7.7.9 | galU [PA2023] | -
glutamine-fructose-6-phosphate transaminase | D-Fructose 6-phosphate + L-Glutamine => L-Glutamate + D-Glucosamine 6-phosphate | cytosol | 2.6.1.16 | glmS [PA5549] | -
phosphoglucosamine mutase | D-Glucosamine 1-phosphate <=> D-Glucosamine 6-phosphate | cytosol | 5.4.2.10 | glmM [PA4749] | -
glutamate racemase | D-Glutamate <=> L-Glutamate | cytosol | 5.1.1.3 | murI [PA4662] | -
2-dehydro-3-deoxy-phosphooctonate aldolase | Phosphoenolpyruvate + D-Arabinose 5-phosphate + H2O => 3-Deoxy-D-manno-octulosonate 8-phosphate + Phosphate | cytosol | 2.5.1.55 | kdsA [PA3636] | -
3-deoxy-manno-octulosonate-8-phosphatase | 3-Deoxy-D-manno-octulosonate 8-phosphate + H2O => Phosphate + 3-Deoxy-D-manno-2-octulosonate | cytosol | 3.1.3.45 | PA4458 | -
3-deoxy-manno-octulosonate cytidylyltransferase | 3-Deoxy-D-manno-2-octulosonate + CTP => CMP-3-deoxy-D-manno-octulosonate + Diphosphate | cytosol | - | kdsB [PA2979] | -
sedoheptulose 7-phosphate isomerase | Sedoheptulose 7-phosphate <=> D-Glycero-D-manno-heptose 7-phosphate | cytosol | 5.3.1.28 | PA4425 | -
D-glycero-D-manno-heptose 7-phosphate kinase | ATP + D-Glycero-D-manno-heptose 7-phosphate => H+ + ADP + D-Glycero-D-manno-heptose 1,7-bisphosphate | cytosol | - | rfaE [PA4996] | -
D-glycero-D-manno-heptose 1,7-bisphosphate phosphatase | H2O + D-Glycero-D-manno-heptose 1,7-bisphosphate => Phosphate + D-Glycero-D-manno-heptose 1-phosphate | cytosol | - | PA0006 | -
D-glycero-D-manno-hepose 1-phosphate adenyltransferase | H+ + D-Glycero-D-manno-heptose 1-phosphate + ATP => ADP-D-glycero-D-manno-heptose + Diphosphate | cytosol | 2.7.7.70 | rfaE [PA4996] | -
ADP-D-glycero-D-manno-heptose epimerase | ADP-D-glycero-D-manno-heptose => ADP-L-glycero-D-manno-heptose | cytosol | 5.1.3.20 | rfaD [PA3337] or rfaD [PA3337] | -
undecaprenol kinase | ATP + Undecaprenol => Undecaprenyl phosphate + ADP + H+ | cytosol | - | bacA [PA1959] | -